LF_bin_28_pep (JianfengLiu1/Biohydrogen_GEMs_iMeta): Membrane Lipid Metabolism
Organism: an organism or community that the file does not name
7 reactions and 2 genes.
The model file names no subsystems; reactions are grouped by the subsystem or pathway that their identifiers have in BiGG, VMH, KEGG or MetaCyc, so a group may be only a fragment of its pathway.

- 2 Acetyl-CoA ⇌ Acetoacetyl-CoA + CoA in the cytosol. Acetyl-CoA C-acetyltransferase (EC 2.3.1.9), encoded by LF_bin_28_GM001090.
- Acetyl-CoA + Dodecanoyl-CoA (n-C12:0CoA) ⇌ 3-Oxotetradecanoyl-CoA + CoA in the cytosol. Acetyl-CoA C-acyltransferase (dodecanoyl-CoA) (r) (EC 2.3.1.16, 2.3.1.9), no gene assigned.
- Acetyl-CoA + ATP + Bicarbonate → ADP + H+ + Malonyl CoA + Phosphate in the cytosol. Acetyl-CoA carboxylase (EC 6.4.1.2), no gene assigned.
- Acyl carrier protein + Malonyl CoA ⇌ CoA + Malonyl-[acyl-carrier protein] in the cytosol. Malonyl-CoA-ACP transacylase (EC 2.3.1.-, 2.3.1.0, 2.3.1.39, 2.3.1.85, 2.3.1.86), encoded by LF_bin_28_GM000668.
- FAD + Palmitoyl-CoA (n-C16:0CoA) ⇌ FADH2 + Trans-Hexadec-2-enoyl-CoA in the cytosol. Acyl-CoA dehydrogenase (hexadecanoyl-CoA) (EC 1.3.3.6, 1.3.8.7, 1.3.8.8, 1.3.8.9, 1.3.99.-, 1.3.99.3), no gene assigned.
- Hexadecenoyl-CoA (n-C16:1CoA) ⇌ Trans-Hexadec-2-enoyl-CoA in the cytosol. 3-cis-2-trans-enoyl-CoA isomerase (EC 5.3.3.8), no gene assigned.
- Tetradecenoyl-CoA (n-C14:1CoA) ⇌ Trans-Tetradec-2-enoyl-CoA in the cytosol. 3-cis-2-trans-enoyl-CoA isomerase (EC 5.3.3.8), no gene assigned.